Porphyrin and chlorophyll metabolism in an organism or community that the file does not name
Subsystem of CONCOCT_32 (gzampieri/syntrophy), a genome-scale metabolic model of an organism or community that the file does not name. It holds 16 reactions and 1 gene.
The model file names no subsystems; reactions are grouped by the subsystem or pathway that their identifiers have in BiGG, VMH, KEGG or MetaCyc, so a group may be only a fragment of its pathway.

reaction | equation | compartment | EC | gene rule | PMID
rxn00029_c0: 5-aminolevulinate hydro-lyase (adding 5-aminolevulinate and cyclizing; porphobilinogen-forming) | 2 5-Aminolevulinate => H+ + 2 H2O + Porphobilinogen | cytosol | 4.2.1.24 | - | -
rxn00060_c0: porphobilinogen:(4-[2-carboxyethyl]-3-[carboxymethyl]pyrrol-2-yl)methyltransferase (hydrolysing) | H2O + 4 Porphobilinogen => 4 NH3 + Hydroxymethylbilane | cytosol | 2.5.1.61, 4.3.1.8 | - | -
rxn02264_c0: Hydroxymethylbilane hydro-lyase(cyclizing) | Hydroxymethylbilane <=> H2O + UroporphyrinogenIII | cytosol | 4.2.1.75 | - | -
rxn02287_c0: S-Adenosyl-L-methionine:uroporphyrin-III C-methyltransferase | 2 S-Adenosyl-L-methionine + UroporphyrinogenIII <=> H+ + 2 S-Adenosyl-homocysteine + Precorrin 2 | cytosol | 2.1.1.107 | - | -
rxn02288_c0: Uroporphyrinogen-III carboxy-lyase | 4 H+ + UroporphyrinogenIII => 4 CO2 + CoproporphyrinogenIII | cytosol | 4.1.1.37 | - | -
rxn04704_c0: coproporphyrinogen-III:S-adenosyl-L-methionine oxidoreductase(decarboxylating) | 2 S-Adenosyl-L-methionine + CoproporphyrinogenIII => 2 CO2 + 2 L-Methionine + ProtoporphyrinogenIX + 2 5'-Deoxyadenosine | cytosol | 1.3.98.3 | - | -
rxn00224_c0: protoheme ferro-lyase (protoporphyrin-forming) | Fe2+ + Protoporphyrin <=> 2 H+ + Heme | cytosol | 4.99.1.1 | - | -
rxn01629_c0: (S)-4-Amino-5-oxopentanoate 4,5-aminomutase | 5-Aminolevulinate <=> L-Glutamate1-semialdehyde | cytosol | 5.4.3.8 | - | -
rxn02897_c0: Nicotinate-nucleotide:dimethylbenzimidazole phospho-D-ribosyltransferase | Nicotinate ribonucleotide + Dimethylbenzimidazole <=> H+ + Niacin + alpha-Ribazole 5'-phosphate | cytosol | 2.4.2.21 | - | -
rxn03150_c0: alpha-ribazole 5-phosphate phosphatase | H2O + alpha-Ribazole 5'-phosphate => Phosphate + alpha-Ribazole | cytosol | 3.1.3.73 | - | -
rxn03538_c0: Adenosylcobalamin 5'-phosphate synthase | alpha-Ribazole + Adenosylcobinamide-GDP <=> H+ + GMP + Calomide | cytosol | 2.7.8.26 | - | -
rxn05029_c0: ATP:cobinamide Cobeta-adenosyltransferase | ATP + Cobinamide <=> Adenosyl cobinamide + Triphosphate | cytosol | 2.5.1.17 | - | -
rxn03536_c0: Adenosyl cobinamide kinase | ATP + Adenosyl cobinamide => H+ + ADP + Adenosyl cobinamide phosphate | cytosol | 2.7.1.156 | - | -
rxn03537_c0: Adenosyl cobinamide phosphate guanyltransferase | GTP + Adenosyl cobinamide phosphate <=> PPi + Adenosylcobinamide-GDP | cytosol | 2.7.7.62 | - | -
rxn06937_c0: L-Glutamate:tRNA(Glu) ligase (AMP-forming) | ATP + L-Glutamate + tRNA-Glu => H+ + AMP + PPi + L-Glutamyl-tRNA-Glu | cytosol | 6.1.1.17 | CONCOCT_32__contig1515_161 | -
rxn06591_c0: L-glutamate-semialdehyde: NADP+ oxidoreductase(L-glutamyl-tRNA(Glu)-forming) | H+ + NADPH + L-Glutamyl-tRNA-Glu => NADP + tRNA-Glu + L-Glutamate1-semialdehyde | cytosol | 1.2.1.70 | - | -